S49_minglc_871_04-11-2021 (andreas-wagner-uzh/community-assembly-2022): Reactions with no subsystem (part 1 of 3)
Organism: an organism or community that the file does not name
751 reactions.

reaction | equation | compartment | EC | gene rule | PMID
ijo1366_ECOLI_1233_NTD8pp | H2O + dGMP => Phosphate + Deoxyguanosine | periplasm | - | - | -
ijo1366_ECOLI_1177_FEROpp | O2 + 4 Fe2+ + 4 H+ => 2 H2O + 4 fe3 | periplasm | - | - | -
ijo1366_ECOLI_1274_PEAMNOpp | H2O + O2 + peamn => h2o2 + pacald + nh4 | periplasm | - | - | -
ijo1366_ECOLI_1251_GLUNpp | H2O + gln-L => glu-L + nh4 | periplasm | - | - | -
ijo1366_ECOLI_1232_NTD3pp | H2O + dcmp => Phosphate + dcyt | periplasm | - | - | -
ijo1366_ECOLI_1308_PLIPA1E180pp | H2O + pe180 => 2agpe180 + H+ + ocdca | periplasm | - | - | -
ijo1366_ECOLI_1252_G2PPpp | H2O + glyc2p => Phosphate + glyc | periplasm | - | - | -
ijo1366_ECOLI_1169_CLPNS140pp | 2 pg140 <=> glyc + clpn140 | periplasm | - | - | -
ijo1366_ECOLI_1170_CLPNS141pp | 2 pg141 <=> glyc + clpn141 | periplasm | - | - | -
ijo1366_ECOLI_1173_CLPNS180pp | 2 pg180 <=> glyc + clpn180 | periplasm | - | - | -
ijo1366_ECOLI_1168_CLPNS120pp | 2 pg120 <=> glyc + clpn120 | periplasm | - | - | -
ijo1366_ECOLI_1174_CLPNS181pp | 2 pg181 <=> glyc + clpn181 | periplasm | - | - | -
ijo1366_ECOLI_1172_CLPNS161pp | 2 pg161 <=> glyc + clpn161 | periplasm | - | - | -
ijo1366_ECOLI_1171_CLPNS160pp | 2 pg160 <=> glyc + clpn160 | periplasm | - | - | -
ijo1366_ECOLI_1222_CLPNH160pp | H2O + clpn160 => H+ + pa160 + pg160 | periplasm | - | - | -
ijo1366_ECOLI_1285_PAPA160pp | H2O + pa160 => 12dgr160 + Phosphate | periplasm | - | - | -
ijo1366_ECOLI_1286_PLIPA2A160pp | H2O + pa160 => 1hdecg3p + H+ + hdca | periplasm | - | - | -
ijo1366_ECOLI_1196_LPLIPAL1A160pp | 1hdecg3p + H2O => H+ + glyc3p + hdca | periplasm | - | - | -
ijo1366_ECOLI_1287_PLIPA1A160pp | H2O + pa160 => 2hdecg3p + hdca | periplasm | - | - | -
ijo1366_ECOLI_1317_PLIPA2G160pp | H2O + pg160 => 1agpg160 + H+ + hdca | periplasm | - | - | -
ijo1366_ECOLI_1190_LPLIPAL1G160pp | 1agpg160 + H2O => H+ + hdca + g3pg | periplasm | - | - | -
ijo1366_ECOLI_1245_GPDDA4pp | H2O + g3pg => H+ + glyc3p + glyc | periplasm | - | - | -
ijo1366_ECOLI_1318_PLIPA1G160pp | H2O + pg160 => 2agpg160 + H+ + hdca | periplasm | - | - | -
ijo1366_BIOMASS_Ec_iJO1366_WT_53p95M: E. coli biomass objective function (iJO1366) - WT - with 53.95 GAM estimate | 0.000223 2-Demethylmenaquinol 8 [cytosol] + 2.5e-05 [2Fe-2S] iron-sulfur cluster [cytosol] + 0.000248 [4Fe-4S] iron-sulfur cluster [cytosol] + 48.7529 H2O [cytosol] + 54.12 ATP [cytosol] + 0.001787 NAD [cytosol] + 4.5e-05 NADH [cytosol] + 0.000335 NADPH [cytosol] + 0.000112 NADP [cytosol] + 0.000168 CoA [cytosol] + 0.000223 FAD [cytosol] + 0.000223 Pyridoxal phosphate [cytosol] + 0.000223 S-Adenosyl-L-methionine [cytosol] + 0.006388 Fe2+ [cytosol] + 0.000279 Acetyl-CoA [cytosol] + 0.255712 L-Glutamate [cytosol] + 0.000223 Heme [cytosol] + 0.000658 Manganese [cytosol] + 0.595297 Glycine [cytosol] + 0.000324 Zn2+ [cytosol] + 0.499149 L-Alanine [cytosol] + 0.209121 GTP [cytosol] + 0.333448 L-Lysine [cytosol] + 0.234232 L-Aspartate [cytosol] + 0.000223 GSH [cytosol] + 0.004126 Sulfate [cytosol] + 0.28742 L-Arginine [cytosol] + 0.129799 CTP [cytosol] + 0.255712 L-Glutamine [cytosol] + 0.209684 L-Serine [cytosol] + 0.000223 TPP [cytosol] + 0.149336 L-Methionine [cytosol] + 0.140101 UTP [cytosol] + 0.004952 Ca2+ [cytosol] + 0.055234 L-Tryptophan [cytosol] + 0.180021 L-Phenylalanine [cytosol] + 0.133993 L-Tyrosine [cytosol] + 3.1e-05 Malonyl-CoA [cytosol] + 9.8e-05 Succinyl-CoA [cytosol] + 0.088988 L-Cysteine [cytosol] + 0.000223 Tetrahydrofolate [cytosol] + 2e-06 btn [cytosol] + 0.437778 L-Leucine [cytosol] + 0.024805 dATP [cytosol] + 0.03327 Putrescine [cytosol] + 0.092056 L-Histidine [cytosol] + 0.000223 5-10-Methylenetetrahydrofolate [cytosol] + 0.214798 L-Proline [cytosol] + 0.234232 L-Asparagine [cytosol] + 2.4e-05 Co2+ [cytosol] + 0.154187 glycogen [cytosol] + 0.411184 L-Valine [cytosol] + 0.246506 L-Threonine [cytosol] + 0.000223 adocbl [cytosol] + 0.000223 10-Formyltetrahydrofolate [cytosol] + 0.18569 K+ [cytosol] + 0.000223 chor [cytosol] + 0.000223 Riboflavin [cytosol] + 0.025612 dGTP [cytosol] + 0.000307 ni2 [cytosol] + 0.008253 Mg [cytosol] + 0.006744 Spermidine [cytosol] + 0.000223 QH2 [cytosol] + 0.282306 L-Isoleucine [cytosol] + 0.000223 5mthf [cytosol] + 0.025612 dCTP [cytosol] + 0.024805 TTP [cytosol] + 0.004952 cl [cytosol] + 0.000223 Siroheme [cytosol] + 0.012379 NH3 [cytosol] + 5.5e-05 udcpdp [cytosol] + 0.000223 Menaquinol [cytosol] + 7e-06 Molybdate [cytosol] + 0.000116 Bis-molybdopterin guanine dinucleotide [cytosol] + 0.002944 clpn160 [periplasm] + 0.00229 clpn161 [periplasm] + 0.00118 clpn181 [periplasm] + 0.008151 colipa [extracellular space] + 0.000674 cu2 [cytosol] + 0.000223 Enterochelin [cytosol] + 0.007428 fe3 [cytosol] + 0.000223 Heme O C49H56FeN4O5 [cytosol] + 3e-06 Lipoate (protein bound) [cytosol] + 7e-06 Molybdopterin cytosine dinucleotide [cytosol] + 7e-06 Molybdopterin guanine dinucleotide [cytosol] + 0.001345 murein3p3p [periplasm] + 0.000605 murein3px4p [periplasm] + 0.005381 murein4p4p [periplasm] + 0.005448 murein4px4p [periplasm] + 0.000673 murein4px4px4p [periplasm] + 0.012366 Phosphatidylethanolamine (dihexadecanoyl, n-C16:0) [cytosol] + 0.031798 pe160 [periplasm] + 0.009618 Phosphatidylethanolamine (dihexadec-9enoyl, n-C16:1) [cytosol] + 0.024732 pe161 [periplasm] + 0.004957 Phosphatidylethanolamine (dioctadec-11-enoyl, n-C18:1) [cytosol] + 0.012747 pe181 [periplasm] + 0.005707 Phosphatidylglycerol (dihexadecanoyl, n-C16:0) [cytosol] + 0.004892 pg160 [periplasm] + 0.004439 Phosphatidylglycerol (dihexadec-9-enoyl, n-C16:1) [cytosol] + 0.003805 pg161 [periplasm] + 0.002288 Phosphatidylglycerol (dioctadec-11-enoyl, n-C18:1) [cytosol] + 0.001961 pg181 [periplasm] => 53.95 ADP [cytosol] + 53.9459 Phosphate [cytosol] + 0.749831 PPi [cytosol] + 53.95 H+ [cytosol] | several | - | - | -
ijo1366_ECOLI_1223_CLPNH161pp | H2O + clpn161 => H+ + pa161 + pg161 | periplasm | - | - | -
ijo1366_ECOLI_1288_PAPA161pp | H2O + pa161 => 12dgr161 + Phosphate | periplasm | - | - | -
ijo1366_ECOLI_1290_PLIPA1A161pp | H2O + pa161 => 2hdec9eg3p + hdcea | periplasm | - | - | -
ijo1366_ECOLI_1289_PLIPA2A161pp | H2O + pa161 => 1hdec9eg3p + H+ + hdcea | periplasm | - | - | -
ijo1366_ECOLI_1195_LPLIPAL1A161pp | 1hdec9eg3p + H2O => H+ + glyc3p + hdcea | periplasm | - | - | -
ijo1366_ECOLI_1320_PLIPA1G161pp | H2O + pg161 => 2agpg161 + H+ + hdcea | periplasm | - | - | -
ijo1366_ECOLI_1319_PLIPA2G161pp | H2O + pg161 => 1agpg161 + H+ + hdcea | periplasm | - | - | -
ijo1366_ECOLI_1191_LPLIPAL1G161pp | 1agpg161 + H2O => H+ + g3pg + hdcea | periplasm | - | - | -
ijo1366_ECOLI_1225_CLPNH181pp | H2O + clpn181 => H+ + pa181 + pg181 | periplasm | - | - | -
ijo1366_ECOLI_1294_PAPA181pp | H2O + pa181 => 12dgr181 + Phosphate | periplasm | - | - | -
ijo1366_ECOLI_1295_PLIPA2A181pp | H2O + pa181 => 1odec11eg3p + H+ + ocdcea | periplasm | - | - | -
ijo1366_ECOLI_1197_LPLIPAL1A181pp | 1odec11eg3p + H2O => H+ + glyc3p + ocdcea | periplasm | - | - | -
ijo1366_ECOLI_1296_PLIPA1A181pp | H2O + pa181 => 2odec11eg3p + ocdcea | periplasm | - | - | -
ijo1366_ECOLI_1324_PLIPA1G181pp | H2O + pg181 => 2agpg181 + H+ + ocdcea | periplasm | - | - | -
ijo1366_ECOLI_1323_PLIPA2G181pp | H2O + pg181 => 1agpg181 + H+ + ocdcea | periplasm | - | - | -
ijo1366_ECOLI_1193_LPLIPAL1G181pp | 1agpg181 + H2O => H+ + g3pg + ocdcea | periplasm | - | - | -
ijo1366_ECOLI_1219_CLPNH120pp | H2O + clpn120 => H+ + pa120 + pg120 | periplasm | - | - | -
ijo1366_ECOLI_1277_PLIPA2A120pp | H2O + pa120 => 1ddecg3p + H+ + ddca | periplasm | - | - | -
ijo1366_ECOLI_1194_LPLIPAL1A120pp | 1ddecg3p + H2O => H+ + glyc3p + ddca | periplasm | - | - | -
ijo1366_ECOLI_1278_PLIPA1A120pp | H2O + pa120 => 2ddecg3p + ddca | periplasm | - | - | -
ijo1366_ECOLI_1276_PAPA120pp | H2O + pa120 => 12dgr120 + Phosphate | periplasm | - | - | -
ijo1366_ECOLI_1311_PLIPA2G120pp | H2O + pg120 => 1agpg120 + H+ + ddca | periplasm | - | - | -
ijo1366_ECOLI_1187_LPLIPAL1G120pp | 1agpg120 + H2O => H+ + ddca + g3pg | periplasm | - | - | -
ijo1366_ECOLI_1312_PLIPA1G120pp | H2O + pg120 => 2agpg120 + H+ + ddca | periplasm | - | - | -
ijo1366_ECOLI_1224_CLPNH180pp | H2O + clpn180 => H+ + pa180 + pg180 | periplasm | - | - | -
ijo1366_ECOLI_1292_PLIPA2A180pp | H2O + pa180 => 1odecg3p + H+ + ocdca | periplasm | - | - | -
ijo1366_ECOLI_1198_LPLIPAL1A180pp | 1odecg3p + H2O => H+ + glyc3p + ocdca | periplasm | - | - | -
ijo1366_ECOLI_1293_PLIPA1A180pp | H2O + pa180 => 2odecg3p + ocdca | periplasm | - | - | -
ijo1366_ECOLI_1291_PAPA180pp | H2O + pa180 => 12dgr180 + Phosphate | periplasm | - | - | -
ijo1366_ECOLI_1322_PLIPA1G180pp | H2O + pg180 => 2agpg180 + H+ + ocdca | periplasm | - | - | -
ijo1366_ECOLI_1321_PLIPA2G180pp | H2O + pg180 => 1agpg180 + H+ + ocdca | periplasm | - | - | -
ijo1366_ECOLI_1192_LPLIPAL1G180pp | 1agpg180 + H2O => H+ + ocdca + g3pg | periplasm | - | - | -
ijo1366_ECOLI_1221_CLPNH141pp | H2O + clpn141 => H+ + pa141 + pg141 | periplasm | - | - | -
ijo1366_ECOLI_1282_PAPA141pp | H2O + pa141 => 12dgr141 + Phosphate | periplasm | - | - | -
ijo1366_ECOLI_1283_PLIPA2A141pp | H2O + pa141 => 1tdec7eg3p + H+ + ttdcea | periplasm | - | - | -
ijo1366_ECOLI_1199_LPLIPAL1A141pp | 1tdec7eg3p + H2O => H+ + glyc3p + ttdcea | periplasm | - | - | -
ijo1366_ECOLI_1284_PLIPA1A141pp | H2O + pa141 => 2tdec7eg3p + ttdcea | periplasm | - | - | -
ijo1366_ECOLI_1316_PLIPA1G141pp | H2O + pg141 => 2agpg141 + H+ + ttdcea | periplasm | - | - | -
ijo1366_ECOLI_1315_PLIPA2G141pp | H2O + pg141 => 1agpg141 + H+ + ttdcea | periplasm | - | - | -
ijo1366_ECOLI_1189_LPLIPAL1G141pp | 1agpg141 + H2O => H+ + g3pg + ttdcea | periplasm | - | - | -
ijo1366_ECOLI_1220_CLPNH140pp | H2O + clpn140 => H+ + pa140 + pg140 | periplasm | - | - | -
ijo1366_ECOLI_1279_PAPA140pp | H2O + pa140 => 12dgr140 + Phosphate | periplasm | - | - | -
ijo1366_ECOLI_1281_PLIPA1A140pp | H2O + pa140 => 2tdecg3p + ttdca | periplasm | - | - | -
ijo1366_ECOLI_1280_PLIPA2A140pp | H2O + pa140 => 1tdecg3p + H+ + ttdca | periplasm | - | - | -
ijo1366_ECOLI_1200_LPLIPAL1A140pp | 1tdecg3p + H2O => H+ + glyc3p + ttdca | periplasm | - | - | -
ijo1366_ECOLI_1313_PLIPA2G140pp | H2O + pg140 => 1agpg140 + H+ + ttdca | periplasm | - | - | -
ijo1366_ECOLI_1188_LPLIPAL1G140pp | 1agpg140 + H2O => H+ + g3pg + ttdca | periplasm | - | - | -
ijo1366_ECOLI_1314_PLIPA1G140pp | H2O + pg140 => 2agpg140 + H+ + ttdca | periplasm | - | - | -
ijo1366_ECOLI_1275_TYROXDApp | H2O + O2 + tym => h2o2 + nh4 + 4hoxpacd | periplasm | - | - | -
ijo1366_ECOLI_1307_PLIPA2E180pp | H2O + pe180 => 1agpe180 + H+ + ocdca | periplasm | - | - | -
ijo1366_ECOLI_1185_LPLIPAL1E180pp | 1agpe180 + H2O => H+ + Glycerophosphoethanolamine + ocdca | periplasm | - | - | -
ijo1366_ECOLI_1244_GPDDA2pp | H2O + Glycerophosphoethanolamine => H+ + glyc3p + etha | periplasm | - | - | -
ijo1366_ECOLI_1217_ARGDCpp | arg-L + H+ => co2 + agm | periplasm | - | - | -
ijo1366_ECOLI_1299_PLIPA2E140pp | H2O + pe140 => 1agpe140 + H+ + ttdca | periplasm | - | - | -
ijo1366_ECOLI_1181_LPLIPAL1E140pp | 1agpe140 + H2O => H+ + Glycerophosphoethanolamine + ttdca | periplasm | - | - | -
ijo1366_ECOLI_1334_R5PPpp | H2O + r5p => Phosphate + rib-D | periplasm | - | - | -
ijo1366_ECOLI_1255_NTP3pp | H2O + gtp => Phosphate + gdp + H+ | periplasm | - | - | -
ijo1366_ECOLI_2083_LIPAHTex | h + hdca + lipa => h2o + halipa | extracellular space | - | - | -
ijo1366_ECOLI_1353_MCTP1App | murein5p5p => ala-D + murein5px4p | periplasm | - | - | -
ECOLI_1_Biomass | H2O [cytosol] + ATP [cytosol] + NAD [cytosol] + NADP [cytosol] + CoA [cytosol] + FAD [cytosol] + Pyridoxal phosphate [cytosol] + S-Adenosyl-L-methionine [cytosol] + Fe2+ [cytosol] + L-Glutamate [cytosol] + Heme [cytosol] + Manganese [cytosol] + Glycine [cytosol] + Zn2+ [cytosol] + L-Alanine [cytosol] + GTP [cytosol] + L-Lysine [cytosol] + L-Aspartate [cytosol] + Sulfate [cytosol] + L-Arginine [cytosol] + CTP [cytosol] + L-Glutamine [cytosol] + L-Serine [cytosol] + TPP [cytosol] + L-Methionine [cytosol] + UTP [cytosol] + Ca2+ [cytosol] + L-Tryptophan [cytosol] + L-Phenylalanine [cytosol] + L-Tyrosine [cytosol] + L-Cysteine [cytosol] + Tetrahydrofolate [cytosol] + C00115 [cytosol] + L-Leucine [cytosol] + dATP [cytosol] + L-Histidine [cytosol] + 5-10-Methylenetetrahydrofolate [cytosol] + L-Proline [cytosol] + L-Asparagine [cytosol] + Co2+ [cytosol] + L-Valine [cytosol] + L-Threonine [cytosol] + 10-Formyltetrahydrofolate [cytosol] + K+ [cytosol] + Riboflavin [cytosol] + dGTP [cytosol] + Mg [cytosol] + L-Isoleucine [cytosol] + dCTP [cytosol] + TTP [cytosol] + Siroheme [cytosol] + NH3 [cytosol] + C03543 [cytosol] + 2-Octaprenyl-6-hydroxyphenol [cytosol] + kdo2-lipid iva [extracellular space] + Molybdate [cytosol] + cu2 [cytosol] + fe3 [cytosol] + murein5px4p [periplasm] + Phosphatidylethanolamine (dihexadecanoyl, n-C16:0) [cytosol] + pe160 [periplasm] + Phosphatidylethanolamine (dihexadec-9enoyl, n-C16:1) [cytosol] + pe161 [periplasm] => ADP [cytosol] + Phosphate [cytosol] + PPi [cytosol] + H+ [cytosol] | several | - | - | -
ijo1366_ECOLI_1271_MLDCP1App | H2O + murein5px4p => alaala + murein3px4p | periplasm | - | - | -
ijo1366_ECOLI_1259_MDDEP2pp | H2O + murein3px4p => murein4p3p | periplasm | - | - | -
ijo1366_ECOLI_1350_MLTGY2pp | murein4p3p => anhgm3p + anhgm4p | periplasm | - | - | -
ijo1366_ECOLI_1214_AGM3PApp | H2O + anhgm3p => LalaDgluMdap + anhgm | periplasm | - | - | -
ijo1366_ECOLI_1216_AGM4PApp | H2O + anhgm4p => LalaDgluMdapDala + anhgm | periplasm | - | - | -
ijo1366_ECOLI_1346_4PCPpp | H2O + LalaDgluMdapDala => ala-D + LalaDgluMdap | periplasm | - | - | -
ijo1366_ECOLI_1215_AGM4PCPpp | H2O + anhgm4p => ala-D + anhgm3p | periplasm | - | - | -
ijo1366_ECOLI_1260_MLDCP2Bpp | H2O + murein4p3p => ala-D + murein3p3p | periplasm | - | - | -
ijo1366_ECOLI_1349_MLTGY3pp | murein3p3p => 2 anhgm3p | periplasm | - | - | -
ijo1366_ECOLI_1272_MDDEP3pp | H2O + murein5px4p => murein5p4p | periplasm | - | - | -
ijo1366_ECOLI_1265_MDDCP4pp | H2O + murein5p4p => ala-D + murein4p4p | periplasm | - | - | -
ijo1366_ECOLI_1351_MLTGY1pp | murein4p4p => 2 anhgm4p | periplasm | - | - | -
ijo1366_ECOLI_1261_MLDCP1Bpp | H2O + murein4p4p => ala-D + murein4p3p | periplasm | - | - | -
ijo1366_ECOLI_1270_MDDCP1pp | H2O + murein5px4p => ala-D + murein4px4p | periplasm | - | - | -
ijo1366_ECOLI_1262_MDDEP1pp | H2O + murein4px4p => murein4p4p | periplasm | - | - | -
ijo1366_BIOMASS_Ec_iJO1366_core_53p95M: E. coli biomass objective function (iJO1366) - core - with 53.95 GAM estimate | 2.6e-05 [2Fe-2S] iron-sulfur cluster [cytosol] + 0.00026 [4Fe-4S] iron-sulfur cluster [cytosol] + 48.6015 H2O [cytosol] + 54.1248 ATP [cytosol] + 0.001831 NAD [cytosol] + 0.000447 NADP [cytosol] + 0.000576 CoA [cytosol] + 0.000223 FAD [cytosol] + 0.000223 Pyridoxal phosphate [cytosol] + 0.000223 S-Adenosyl-L-methionine [cytosol] + 0.006715 Fe2+ [cytosol] + 0.26316 L-Glutamate [cytosol] + 0.000223 Heme [cytosol] + 0.000691 Manganese [cytosol] + 0.612638 Glycine [cytosol] + 0.000341 Zn2+ [cytosol] + 0.513689 L-Alanine [cytosol] + 0.215096 GTP [cytosol] + 0.343161 L-Lysine [cytosol] + 0.241055 L-Aspartate [cytosol] + 0.004338 Sulfate [cytosol] + 0.295792 L-Arginine [cytosol] + 0.133508 CTP [cytosol] + 0.26316 L-Glutamine [cytosol] + 0.215792 L-Serine [cytosol] + 0.000223 TPP [cytosol] + 0.153686 L-Methionine [cytosol] + 0.144104 UTP [cytosol] + 0.005205 Ca2+ [cytosol] + 0.056843 L-Tryptophan [cytosol] + 0.185265 L-Phenylalanine [cytosol] + 0.137896 L-Tyrosine [cytosol] + 0.09158 L-Cysteine [cytosol] + 0.000223 Tetrahydrofolate [cytosol] + 2e-06 btn [cytosol] + 0.450531 L-Leucine [cytosol] + 0.026166 dATP [cytosol] + 0.094738 L-Histidine [cytosol] + 0.000223 5-10-Methylenetetrahydrofolate [cytosol] + 0.221055 L-Proline [cytosol] + 0.241055 L-Asparagine [cytosol] + 2.5e-05 Co2+ [cytosol] + 0.423162 L-Valine [cytosol] + 0.253687 L-Threonine [cytosol] + 0.000223 10-Formyltetrahydrofolate [cytosol] + 0.195193 K+ [cytosol] + 0.000223 Riboflavin [cytosol] + 0.027017 dGTP [cytosol] + 0.000323 ni2 [cytosol] + 0.008675 Mg [cytosol] + 0.290529 L-Isoleucine [cytosol] + 0.027017 dCTP [cytosol] + 0.026166 TTP [cytosol] + 0.005205 cl [cytosol] + 0.000223 Siroheme [cytosol] + 0.013013 NH3 [cytosol] + 5.5e-05 udcpdp [cytosol] + 0.000223 2-Octaprenyl-6-hydroxyphenol [cytosol] + 0.019456 kdo2-lipid iva [extracellular space] + 7e-06 Molybdate [cytosol] + 0.000122 Bis-molybdopterin guanine dinucleotide [cytosol] + 0.000709 cu2 [cytosol] + 0.007808 fe3 [cytosol] + 0.013894 murein5px4p [periplasm] + 0.017868 Phosphatidylethanolamine (dihexadecanoyl, n-C16:0) [cytosol] + 0.045946 pe160 [periplasm] + 0.054154 Phosphatidylethanolamine (dihexadec-9enoyl, n-C16:1) [cytosol] + 0.02106 pe161 [periplasm] => 53.95 ADP [cytosol] + 53.9457 Phosphate [cytosol] + 0.773903 PPi [cytosol] + 53.95 H+ [cytosol] | several | - | - | -
ijo1366_ECOLI_1239_NTD1pp | H2O + dump => Phosphate + duri | periplasm | - | - | -
ijo1366_ECOLI_1179_AAMYLpp | 14glucan => malthx | periplasm | - | - | -
ijo1366_ECOLI_1298_PLIPA1E120pp | H2O + pe120 => 2agpe120 + H+ + ddca | periplasm | - | - | -
ECOLI_2080_FE3HOXexs | fe3 + fe3hox-un => fe3hox | extracellular space | - | - | -
ijo1366_ECOLI_1203_23PDE9pp | H2O + 23cgmp => H+ + 3gmp | periplasm | - | - | -
ijo1366_ECOLI_1207_3NTD9pp | H2O + 3gmp => Phosphate + gsn | periplasm | - | - | -
ijo1366_ECOLI_1337_TYRPpp | H2O + tyrp => Phosphate + tyr-L | periplasm | - | - | -
ijo1366_ECOLI_1246_GPDDA5pp | H2O + g3pi => H+ + glyc3p + inost | periplasm | - | - | -
ijo1366_ECOLI_1218_ASNNpp | H2O + asn-L => asp-L + nh4 | periplasm | - | - | -
ijo1366_ECOLI_1235_42A12BOOXpp | H2O + O2 + dopa => h2o2 + nh4 + 34dhpac | periplasm | - | - | -
ijo1366_ECOLI_1253_NTD9pp | H2O + gmp => Phosphate + gsn | periplasm | - | - | -
ijo1366_ECOLI_1202_23PDE4pp | H2O + 23ccmp => H+ + 3cmp | periplasm | - | - | -
ijo1366_ECOLI_1206_3NTD4pp | H2O + 3cmp => Phosphate + cytd | periplasm | - | - | -
ijo1366_ECOLI_1213_NTD7pp | H2O + amp => Phosphate + adn | periplasm | - | - | -
ijo1366_ECOLI_2078_CPGNexs | cpgn-un + fe3 => cpgn | extracellular space | - | - | -
ijo1366_ECOLI_1303_PLIPA2E160pp | H2O + pe160 => 1agpe160 + H+ + hdca | periplasm | - | - | -
ijo1366_ECOLI_1183_LPLIPAL1E160pp | 1agpe160 + H2O => H+ + hdca + Glycerophosphoethanolamine | periplasm | - | - | -
ijo1366_ECOLI_1340_UACGALPpp | H2O + udpacgal => 2 H+ + ump + acgal1p | periplasm | - | - | -
ijo1366_ECOLI_1344_NTD2pp | H2O + ump => Phosphate + uri | periplasm | - | - | -
ijo1366_ECOLI_1209_ACGAL1PPpp | H2O + acgal1p => Phosphate + acgal | periplasm | - | - | -
ijo1366_ECOLI_1267_MLDCP2App | H2O + murein5p5p => alaala + murein5p3p | periplasm | - | - | -
ijo1366_ECOLI_1264_MDDCP5pp | H2O + murein5p3p => ala-D + murein4p3p | periplasm | - | - | -
ijo1366_ECOLI_1348_PETNT181pp | lipa + pe181 => 12dgr181 + enlipa | periplasm | - | - | -
ijo1366_ECOLI_1204_23PDE2pp | H2O + 23cump => H+ + 3ump | periplasm | - | - | -
ijo1366_ECOLI_1208_3NTD2pp | H2O + 3ump => Phosphate + uri | periplasm | - | - | -
ijo1366_ECOLI_1254_GTHRDHpp | H2O + gthrd => glu-L + cgly | periplasm | - | - | -
ijo1366_ECOLI_1176_CU1Opp | O2 + 4 H+ + 4 cu => 2 H2O + 4 cu2 | periplasm | - | - | -
ijo1366_ECOLI_1266_MDDCP3pp | H2O + murein5p5p => ala-D + murein5p4p | periplasm | - | - | -
ijo1366_ECOLI_1335_PTHRpp | H2O + thrp => Phosphate + thr-L | periplasm | - | - | -
ijo1366_ECOLI_1234_NTD12pp | H2O + dimp => Phosphate + din | periplasm | - | - | -
ijo1366_ECOLI_1247_GPDDA3pp | H2O + g3ps => ser-L + H+ + glyc3p | periplasm | - | - | -
ijo1366_ECOLI_2079_FEENTERexs | enter + fe3 => feenter | extracellular space | - | - | -
ijo1366_ECOLI_1355_MCTP2App | murein5p5p5p => 2 ala-D + murein5px4px4p | periplasm | - | - | -
ijo1366_ECOLI_1273_MDDCP2pp | H2O + murein5px4px4p => ala-D + murein4px4px4p | periplasm | - | - | -
ijo1366_ECOLI_1263_MDDEP4pp | H2O + murein4px4px4p => murein4px4p4p | periplasm | - | - | -
ijo1366_ECOLI_1352_MLTGY4pp | murein4px4p4p => anhgm4p + murein4px4p | periplasm | - | - | -
ijo1366_ECOLI_1306_PLIPA1E161pp | H2O + pe161 => 2agpe161 + H+ + hdcea | periplasm | - | - | -
ijo1366_ECOLI_1226_NTD4pp | H2O + cmp => Phosphate + cytd | periplasm | - | - | -
ijo1366_ECOLI_1310_PLIPA1E181pp | H2O + pe181 => 2agpe181 + H+ + ocdcea | periplasm | - | - | -
ijo1366_ECOLI_1305_PLIPA2E161pp | H2O + pe161 => 1agpe161 + H+ + hdcea | periplasm | - | - | -
ijo1366_ECOLI_1184_LPLIPAL1E161pp | 1agpe161 + H2O => H+ + Glycerophosphoethanolamine + hdcea | periplasm | - | - | -
ijo1366_ECOLI_1178_PHYTSpp | 6 H2O + minohp => 6 Phosphate + inost | periplasm | - | - | -
ijo1366_ECOLI_1257_LACZpp | H2O + LACT => glc-D + gal | periplasm | - | - | -
ijo1366_ECOLI_1229_LA4NTpp | colipa + uLa4n => udcpp + acolipa | periplasm | - | - | -
ijo1366_ECOLI_1243_GPDDA1pp | H2O + g3pc => H+ + glyc3p + chol | periplasm | - | - | -
ijo1366_ECOLI_1342_UDPGALPpp | H2O + udpgal => 2 H+ + ump + gal1p | periplasm | - | - | -
ijo1366_ECOLI_1249_GAL1PPpp | H2O + gal1p => Phosphate + gal | periplasm | - | - | -
ijo1366_ECOLI_1330_PGPP180pp | H2O + pgp180 => Phosphate + pg180 | periplasm | - | - | -
ijo1366_ECOLI_1297_PLIPA2E120pp | H2O + pe120 => 1agpe120 + H+ + ddca | periplasm | - | - | -
ijo1366_ECOLI_1180_LPLIPAL1E120pp | 1agpe120 + H2O => H+ + Glycerophosphoethanolamine + ddca | periplasm | - | - | -
ijo1366_ECOLI_1248_GALM2pp | gal-bD => gal | periplasm | - | - | -
ijo1366_ECOLI_1300_PLIPA1E140pp | H2O + pe140 => 2agpe140 + H+ + ttdca | periplasm | - | - | -
ijo1366_ECOLI_1341_UDPGPpp | H2O + udpg => 2 H+ + g1p + ump | periplasm | - | - | -
ijo1366_ECOLI_1242_G1PPpp | H2O + g1p => Phosphate + glc-D | periplasm | - | - | -
ijo1366_ECOLI_1343_UGLCURPpp | H2O + udpglcur => 2 H+ + ump + glcur1p | periplasm | - | - | -
ijo1366_ECOLI_1250_GUR1PPpp | H2O + glcur1p => Phosphate + glcur | periplasm | - | - | -
ijo1366_ECOLI_1301_PLIPA2E141pp | H2O + pe141 => 1agpe141 + H+ + ttdcea | periplasm | - | - | -
ijo1366_ECOLI_1182_LPLIPAL1E141pp | 1agpe141 + H2O => H+ + Glycerophosphoethanolamine + ttdcea | periplasm | - | - | -
ijo1366_ECOLI_2077_LIPAHT2ex | h + hdca + colipa => h2o + hacolipa | extracellular space | - | - | -
ijo1366_ECOLI_1231_NTD6pp | H2O + dAMP => Phosphate + dad-2 | periplasm | - | - | -
ijo1366_ECOLI_1354_MCTP1Bpp | murein5p5p => alaala + murein5px3p | periplasm | - | - | -
ijo1366_ECOLI_1268_MLDCP3App | H2O + murein5px3p => alaala + murein3px3p | periplasm | - | - | -
ijo1366_ECOLI_1258_MLDEP1pp | H2O + murein3px3p => murein3p3p | periplasm | - | - | -
ijo1366_ECOLI_1269_MLDEP2pp | H2O + murein5px3p => murein5p3p | periplasm | - | - | -
ECOLI_2081_FECRMexs | fe3 + fecrm-un => fecrm | extracellular space | - | - | -
ijo1366_ECOLI_1331_PGPP181pp | H2O + pgp181 => Phosphate + pg181 | periplasm | - | - | -
ijo1366_ECOLI_1238_NTD5pp | H2O + dtmp => Phosphate + thymd | periplasm | - | - | -
ECOLI_1175_ECAP1pp | 2 unagamuf => H+ + C03543 + eca2und | periplasm | - | - | -
ECOLI_1339_UDCPDPpp | H2O + C03543 => Phosphate + H+ + udcpp | periplasm | - | - | -
ECOLI_1240_ECAP2pp | eca2und + unagamuf => H+ + C03543 + eca3und | periplasm | - | - | -
ECOLI_1241_ECAP3pp | eca3und + unagamuf => H+ + C03543 + eca4und | periplasm | - | - | -
ECOLI_1227_ECA4OALpp | colipa + eca4und => H+ + C03543 + eca4colipa | periplasm | - | - | -
ijo1366_ECA4OALpp: Enterobacterial common antigen (x4) O-antigen ligase (periplasm) | colipa + eca4und => H+ + eca4colipa + Undecaprenyl diphosphate; C04574 | periplasm | - | - | -
ijo1366_COLIPAKpp: Lipid A core kinase (periplasm) | colipa + Undecaprenyl diphosphate; C04574 => udcpp + Core oligosaccharide lipid A diphosphate | periplasm | - | - | -
ijo1366_UDCPDPpp: Undecaprenyl-diphosphatase (periplasm) | H2O + Undecaprenyl diphosphate; C04574 => Phosphate + H+ + udcpp | periplasm | - | - | -
ijo1366_ECAP3pp: Enterobacterial common antigen polymerase (periplasm) | eca3und + unagamuf => H+ + eca4und + Undecaprenyl diphosphate; C04574 | periplasm | - | - | -
ijo1366_ECAP2pp: Enterobacterial common antigen polymerase (periplasm) | eca2und + unagamuf => H+ + eca3und + Undecaprenyl diphosphate; C04574 | periplasm | - | - | -
ijo1366_ECOLI_1325_PGPP120pp | H2O + pgp120 => Phosphate + pg120 | periplasm | - | - | -
ijo1366_ECOLI_1309_PLIPA2E181pp | H2O + pe181 => 1agpe181 + H+ + ocdcea | periplasm | - | - | -
ijo1366_ECOLI_1186_LPLIPAL1E181pp | 1agpe181 + H2O => H+ + Glycerophosphoethanolamine + ocdcea | periplasm | - | - | -
ijo1366_ECOLI_1302_PLIPA1E141pp | H2O + pe141 => 2agpe141 + H+ + ttdcea | periplasm | - | - | -
ijo1366_ECOLI_1338_UACGAMPpp | H2O + uacgam => 2 H+ + ump + acgam1p | periplasm | - | - | -
ijo1366_ECOLI_1210_ACGAM1PPpp | H2O + acgam1p => Phosphate + acgam | periplasm | - | - | -
ijo1366_ECOLI_1336_TREHpp | H2O + tre => 2 glc-D | periplasm | - | - | -
ijo1366_ECOLI_1329_PGPP161pp | H2O + pgp161 => Phosphate + pg161 | periplasm | - | - | -
ijo1366_ECOLI_1201_23PDE7pp | H2O + 23camp => H+ + 3amp | periplasm | - | - | -
ijo1366_ECOLI_1205_3NTD7pp | H2O + 3amp => Phosphate + adn | periplasm | - | - | -
ijo1366_ECOLI_1256_NTD11pp | H2O + imp => Phosphate + ins | periplasm | - | - | -
ijo1366_ECOLI_1326_PGPP140pp | H2O + pgp140 => Phosphate + pg140 | periplasm | - | - | -
ijo1366_ECOLI_1328_PGPP160pp | H2O + pgp160 => Phosphate + pg160 | periplasm | - | - | -
ijo1366_ECOLI_1332_PPTHpp | H2O + ppt => Phosphate + h2 | periplasm | - | - | -
ECOLI_2076_ARBTNexs | arbtn + fe3 => arbtn | extracellular space | - | - | -
ijo1366_ECOLI_1333_PSP_Lpp | H2O + pser-L => Phosphate + ser-L | periplasm | - | - | -
ijo1366_ECOLI_1304_PLIPA1E160pp | H2O + pe160 => 2agpe160 + H+ + hdca | periplasm | - | - | -
ijo1366_ECOLI_1230_CYANSTpp | tsul + cyan => H+ + so3 + tcynt | periplasm | - | - | -
ijo1366_ECOLI_1327_PGPP141pp | H2O + pgp141 => Phosphate + pg141 | periplasm | - | - | -
ijo1366_ECOLI_1347_PETNT161pp | lipa + pe161 => 12dgr161 + enlipa | periplasm | - | - | -
ECOLI_2082_FEOXAMexs | fe3 + feoxam-un => feoxam | extracellular space | - | - | -
ijo1366_ECOLI_1345_NTD10pp | H2O + xmp => Phosphate + xtsn | periplasm | - | - | -
ijo1366_ARBTNexs: Aerobactin Fe-loading reaction (spontaneous) | arbtn + fe3 => Aerobactin | extracellular space | - | - | -
ijo1366_ECAP1pp: Enterobacterial common antigen polymerase (periplasm) | 2 unagamuf => H+ + eca2und + Undecaprenyl diphosphate; C04574 | periplasm | - | - | -
ijo1366_FE3HOXexs: Fe(III) hydroxamate Fe-loading reaction (spontaneaous) | fe3 + fe3hox-un => fe3hox | extracellular space | - | - | -
ijo1366_FECRMexs: Ferrichrome Fe(III)-loading reaction (spontaneous) | fe3 + fecrm-un => fecrm | extracellular space | - | - | -
ijo1366_FEOXAMexs: Ferroxamine Fe3-loading reaction (spontaneous) | fe3 + feoxam-un => feoxam | extracellular space | - | - | -
ijo1366_ECOLI_1140_RBP4E | L-ribulose-5-phosphate <=> D-Xylulose5-phosphate | cytosol | - | - | -
R06861: D-xylulose-5-phosphate:thiamin diphosphate | TPP + D-Xylulose5-phosphate <=> H+ + Glyceraldehyde3-phosphate + 2-(1,2-Dihydroxyethyl)-TPP | cytosol | - | - | -
R06863: D-Sedoheptulose-7-phosphate:thiamin diphosphate | TPP + s7p <=> H+ + ribose-5-phosphate + 2-(1,2-Dihydroxyethyl)-TPP | cytosol | - | - | -
ijo1366_ECOLI_1131_PPM | r1p <=> ribose-5-phosphate | cytosol | - | - | -
ijo1366_ECOLI_554_PRPPS | ATP + ribose-5-phosphate <=> AMP + H+ + PRPP | cytosol | - | - | -
ijo1366_ECOLI_548_ATPPRT | ATP + PRPP => PPi + prbatp | cytosol | - | - | -
ijo1366_ECOLI_1009_PRATPP | H2O + prbatp => PPi + H+ + prbamp | cytosol | - | - | -
ijo1366_ECOLI_1008_PRAMPC | H2O + prbamp => prfp | cytosol | - | - | -
ijo1366_ECOLI_1126_PRMICI | prfp <=> prlp | cytosol | - | - | -
ijo1366_ECOLI_819_IG3PS | L-Glutamine + prlp => L-Glutamate + H+ + eig3p + aicar | cytosol | - | - | -
ijo1366_ECOLI_503_GGPTRCS | ATP + L-Glutamate + Putrescine => ADP + Phosphate + H+ + Gamma-glutamyl-putrescine | cytosol | - | - | -
ijo1366_ECOLI_823_HSTPT | L-Glutamate + imacp => 2-Oxoglutarate + hisp | cytosol | - | - | -
R08610: 5-hydroxymethyluracil,2-oxoglutarate:oxygen oxidoreductase | O2 + 2-Oxoglutarate + 5-Hydroxymethyluracil <=> H2O + CO2 + Succinate + 5-Formyluracil | cytosol | - | - | -
ijo1366_ECOLI_461_SUCOAS | ATP + CoA + Succinate <=> ADP + Phosphate + Succinyl-CoA | cytosol | - | - | -
ijo1366_ECOLI_1019_THDPS | H2O + Succinyl-CoA + thdp => CoA + sl2a6o | cytosol | - | - | -
ijo1366_ECOLI_374_SDPTA | 2-Oxoglutarate + sl26da <=> L-Glutamate + sl2a6o | cytosol | - | - | -
ijo1366_ECOLI_825_UDPKAAT | L-Glutamate + UDP-4-keto-pyranose <=> 2-Oxoglutarate + Uridine 5''-diphospho-{beta}-4-deoxy-4-amino-L-arabinose | cytosol | - | - | -
ijo1366_ECOLI_376_TYRTA | 2-Oxoglutarate + L-Tyrosine <=> L-Glutamate + p-hydroxyphenylpyruvate | cytosol | - | - | -
ijo1366_ECOLI_824_OHPBAT | L-Glutamate + ohpb <=> 2-Oxoglutarate + 4-(Phosphonooxy)-threonine | cytosol | - | - | -
ECOLI_369_OXGDC2 | 2-Oxoglutarate + TPP + H+ => CO2 + C05816 | cytosol | - | - | -
ECOLI_1055_SHCHCS2 | ichor + C05816 => Pyruvate + TPP + 2shchc | cytosol | - | - | -
ijo1366_ECOLI_445_DHDPS | Pyruvate + aspsa => 2 H2O + H+ + 23dhdp | cytosol | - | - | -
R00572: CTP:pyruvate O2-phosphotransferase | Pyruvate + CTP <=> Phosphoenolpyruvate + cdp | cytosol | - | - | -
ijo1366_ECOLI_1119_UAGCVT | uacgam + Phosphoenolpyruvate => Phosphate + uaccg | cytosol | - | - | -
ijo1366_ECOLI_419_KDOPS | H2O + Phosphoenolpyruvate + ara5p => Phosphate + kdo8p | cytosol | - | - | -
ijo1366_ECOLI_950_KDOPP | H2O + kdo8p => Phosphate + KDO | cytosol | - | - | -